Nitrogen metabolism in an organism or community that the file does not name
Subsystem of 1496.3136.PATRIC.KEGGprot.bhi (csbl/cdifficile_diet_interactions), a genome-scale metabolic model of an organism or community that the file does not name. It holds 7 reactions and 22 genes.
The model file names no subsystems; reactions are grouped by the subsystem or pathway that their identifiers have in BiGG, VMH, KEGG or MetaCyc, so a group may be only a fragment of its pathway.
Identifiers like metf:CFE53_03355 are KEGG genes, often of other species, which seem to stand in for this genome's matching genes.

reaction | equation | compartment | EC | gene rule | PMID
reduced ferredoxin:dinitrogen oxidoreductase (ATP-hydrolysing) | N2 + 16 H2O + 16 ATP + 8 Reducedferredoxin <=> H2 + 16 ADP + 16 Phosphate + 2 NH3 + 6 H+ + 8 Oxidizedferredoxin | cytosol | 1.18.6.1 | metf:CFE53_03355 or roc:HF520_04235 or ceu:A7L45_06260 or ava:Ava_4029 or carg:RSJ17_18420 or mzi:HWN40_01995 | -
Ferredoxin--Nitrite Reductase | 7 H+ + Nitrite + 6 Reducedferredoxin <=> 2 H2O + NH3 + 6 Oxidizedferredoxin | cytosol | 1.7.7.1 | cdf:CD630_24310 | -
ATP:carbamate phosphotransferase | Carbamate + ATP <=> ADP + Carbamoylphosphate | cytosol | 2.7.2.2 | haxi:HAALTHF_04080n or cdf:CD630_35890 or cdf:CD630_35910 or cdf:CD630_35880 or cdc:CD196_3382 or ctc:CTC_01706 | -
Hydroxylamine Reductase (Nadh) | Hydroxylamine + NADH + 2 H+ => H2O + NAD + NH3 | cytosol | 1.7.1.10, 1.7.99.1 | cdf:CD630_21680 | -
ethylnitronate:oxygen 2-oxidoreductase (nitrite-forming) | Ethylnitronate + O2 + H+ + FMNH2 <=> H2O + FMN + Acetaldehyde + Nitrite | cytosol | 1.13.12.16 | amij:EQM06_11510 or pdc:CDIF630_02349 | -
ammonium-hydroxide:NADP+ oxidoreductase | Nitrite + 3 NADH + 4 H+ => NH4OH + H2O + 3 NAD | cytosol | 1.7.1.4 | ctc:CTC_02521 or drt:Dret_1495 or fva:FV113G1_06790 or cbj:H04402_01403 | -
Nitrile aminohydrolase | R-CN + 2 H2O <=> NH3 + Carboxylic acid | cytosol | 3.5.5.1, 3.5.5.2, 3.5.5.5 | lrs:PX52LOC_04805 or cdf:CD630_28420 | -

Genes: metf:CFE53_03355, roc:HF520_04235, ceu:A7L45_06260, ava:Ava_4029, carg:RSJ17_18420, mzi:HWN40_01995, ctc:CTC_02521, drt:Dret_1495, fva:FV113G1_06790, cbj:H04402_01403, haxi:HAALTHF_04080n, cdf:CD630_35890, cdf:CD630_35910, cdf:CD630_35880, cdc:CD196_3382, ctc:CTC_01706, cdf:CD630_24310, cdf:CD630_21680, amij:EQM06_11510, pdc:CDIF630_02349, lrs:PX52LOC_04805, cdf:CD630_28420